tetrahydrofolate biosynthesis in Pseudomonas putida KT2440
Subsystem of RA11 (SystemsBioinformatics/pub-data), a genome-scale metabolic model of Pseudomonas putida KT2440. It holds 3 reactions and 4 genes.

- (7,8-dihydropterin-6-yl)methyl diphosphate + 4-aminobenzoate → 7,8-dihydropteroate + diphosphate in the system. dihydropteroate synthase;(2-amino-4-hydroxy-7,8-dihydropteridin-6-yl)methyl-diphosphate:4-aminobenzoate 2-amino-4-hydroxydihydropteridine-6-methenyltransferase (EC 2.5.1.15), encoded by PP_4717.
- 7,8-dihydropteroate + ATP + L-glutamate → ADP + 7,8-dihydrofolate monoglutamate + H+ + phosphate in the system. dihydrofolate synthetase;folylpolyglutamate synthase (EC 6.3.2.12), encoded by PP_1997.
- DIHYDROFOLATE-GLU-N + NADPH + H+ → NADP+ + H4PteGlun in the system. dihydrofolate reductase (EC 1.5.1.3), encoded by PP_4632 or PP_5132.